AGORA2 Escherichia coli O55 H7 str CB9615: Glycine, serine, alanine, and threonine metabolism
Organism: Escherichia coli O55 H7 str CB9615
19 reactions and 23 genes.

reaction | equation | compartment | EC | gene rule | PMID
aspartate kinase, irreversible | L-aspartate + ATP -> 4-Phospho-L-aspartate + ADP | cytosol | - | 701177.3.1.peg or 701177.3.4761.peg or 701177.3.4846.peg | -
aspartate-semialdehyde dehydrogenase | L-Aspartate 4-semialdehyde + Nicotinamide adenine dinucleotide phosphate + hydrogenphosphate <-> 4-Phospho-L-aspartate + proton + Nicotinamide adenine dinucleotide phosphate - reduced | cytosol | 1.2.1.11 | 701177.3.4149_2.peg | -
choline dehydrogenase | Choline + Nicotinamide adenine dinucleotide -> betaine aldehyde + proton + Nicotinamide adenine dinucleotide - reduced | cytosol | 1.1.1.-, 1.1.1.1 | G2583_RS02085 | -
betaine-aldehyde dehydrogenase | betaine aldehyde + Water + Nicotinamide adenine dinucleotide -> glycine betaine + 2 proton + Nicotinamide adenine dinucleotide - reduced | cytosol | 1.2.1.8 | G2583_RS02090 | -
betaine-aldehyde dehydrogenase | betaine aldehyde + Water + Nicotinamide adenine dinucleotide phosphate -> glycine betaine + 2 proton + Nicotinamide adenine dinucleotide phosphate - reduced | cytosol | 1.2.1.8 | G2583_RS02090 | -
homoserine dehydrogenase (NADH) | L-homoserine + Nicotinamide adenine dinucleotide <-> L-Aspartate 4-semialdehyde + proton + Nicotinamide adenine dinucleotide - reduced | cytosol | 1.1.1.3 | 701177.3.1_1.peg or 701177.3.4761_1.peg | -
homoserine dehydrogenase (NADPH) | L-homoserine + Nicotinamide adenine dinucleotide phosphate <-> L-Aspartate 4-semialdehyde + proton + Nicotinamide adenine dinucleotide phosphate - reduced | cytosol | 1.1.1.3 | 701177.3.1.peg or 701177.3.4761.peg | -
homoserine kinase | ATP + L-homoserine -> ADP + proton + O-phosphonato-L-homoserine(2-) | cytosol | 2.7.1.39 | 701177.3.2_6.peg | -
Threonine Synthase | Water + O-phosphonato-L-homoserine(2-) -> hydrogenphosphate + L-threonine | cytosol | 4.2.3.1 | 701177.3.3.peg | -
Threonine aldolase | L-threonine -> Acetaldehyde + Glycine | cytosol | - | 701177.3.1088.peg | -
glycine-cleavage complex | Glycine + proton + Lipoylprotein -> S-Aminomethyldihydrolipoylprotein + Carbon dioxide | cytosol | 1.4.4.2 | G2583_RS18280 | -
glycine cleavage complex | S-Aminomethyldihydrolipoylprotein + 5,6,7,8-Tetrahydrofolate -> Dihydrolipolprotein + 5,10-Methylenetetrahydrofolate + Ammonium | cytosol | 2.1.2.10 | G2583_RS18285 and G2583_RS18290 | -
glycine-cleavage complex | Dihydrolipolprotein + Nicotinamide adenine dinucleotide -> proton + Lipoylprotein + Nicotinamide adenine dinucleotide - reduced | cytosol | 1.8.1.4 | G2583_RS00610 or (G2583_RS18280 and G2583_RS18285) or (unknown gene and G2583_RS18285 and unknown gene) | -
Glycine Hydroxymethyltransferase, Reversible | L-serine + 5,6,7,8-Tetrahydrofolate <-> Glycine + Water + 5,10-Methylenetetrahydrofolate | cytosol | 2.1.2.1 | 701177.3.3114.peg | -
glycine C-acetyltransferase | Acetyl-CoA + Glycine <-> L-2-amino-3-oxobutanoic acid + Coenzyme A | cytosol | 2.3.1.29 | 701177.3.3720_5.peg or 701177.3.4383_4.peg | -
L-threonine dehydrogenase | Nicotinamide adenine dinucleotide + L-threonine -> L-2-amino-3-oxobutanoic acid + proton + Nicotinamide adenine dinucleotide - reduced | cytosol | 1.1.1.103 | 701177.3.4382.peg | -
L-Threonine Deaminase | L-threonine -> 2-Oxobutanoate + Ammonium | cytosol | 4.3.1.19 | 701177.3.3856_2.peg or 701177.3.4580_3.peg | -
Phosphoserine Transaminase | 3-phosphonatooxypyruvate(3-) + L-glutamate -> 2-Oxoglutarate + O-Phospho-L-serine | cytosol | 2.6.1.52 | 701177.3.1125_2.peg | -
Phosphoserine Phosphatase (L-Serine) | Water + O-Phospho-L-serine -> hydrogenphosphate + L-serine | cytosol | 3.1.3.3 | 701177.3.5264_4.peg | -

Genes: 701177.3.4149_2.peg, 701177.3.1.peg, 701177.3.4761.peg, 701177.3.4846.peg, G2583_RS02090, G2583_RS02085, G2583_RS18280, G2583_RS18285, G2583_RS18290, G2583_RS00610, 701177.3.3114.peg, 701177.3.3720_5.peg, 701177.3.4383_4.peg, 701177.3.1_1.peg, 701177.3.4761_1.peg, 701177.3.2_6.peg, 701177.3.1125_2.peg, 701177.3.5264_4.peg, 701177.3.1088.peg, 701177.3.4382.peg, 701177.3.3856_2.peg, 701177.3.4580_3.peg, 701177.3.3.peg